One subsystem of Clostridium_difficile_BI1_SEED_model (emmamglass/reconstructor), a genome-scale metabolic model of Clostridioides difficile BI1: 4 reactions and 6 genes.
The model file names no subsystems; reactions are grouped by the subsystem or pathway that their identifiers have in BiGG, VMH, KEGG or MetaCyc, so a group may be only a fragment of its pathway.

reaction | equation | compartment | EC | gene rule | PMID
D arabino hex 3 ulose 6 phosphate isomerase | D-arabino-6-Phospho-hex-3-ulose <=> D-fructose-6-phosphate | cytosol_0 | 5.3.1.27 | fig|699034.5.peg.3027 | -
ATP:D-fructose-6-phosphate 1-phosphotransferase | ATP + D-fructose-6-phosphate <=> ADP + H+ + D-fructose-1,6-bisphosphate | cytosol_0 | 2.7.1.11 | fig|699034.5.peg.3390 | -
D-Fructose-1,6-bisphosphate 1-phosphohydrolase | H2O + D-fructose-1,6-bisphosphate => Phosphate + D-fructose-6-phosphate | cytosol_0 | 3.1.3.11 | fig|699034.5.peg.1105 or (fig|699034.5.peg.2195 or fig|699034.5.peg.724) | -
D fructose 1 6 bisphosphate D glyceraldehyde 3 phosphate lyase glycerone phosphate forming | D-fructose-1,6-bisphosphate <=> Glycerone-phosphate + Glyceraldehyde3-phosphate | cytosol_0 | 4.1.2.13 | fig|699034.5.peg.405 | -

Subsystem: Methane metabolism